One subsystem of Lactobacillus coryniformis subsp. coryniformis KCTC 3167 (Tjmoutinho/Lactobacillus), a genome-scale metabolic model of Loigolactobacillus coryniformis subsp. coryniformis KCTC 3167 = DSM 20001: 21 reactions and 35 genes.
The model file names no subsystems; reactions are grouped by the subsystem or pathway that their identifiers have in BiGG, VMH, KEGG or MetaCyc, so a group may be only a fragment of its pathway.

1. ATP:oxaloacetate carboxy-lyase (transphosphorylating;phosphoenolpyruvate-forming), EC 4.1.1.49
   ATP + Oxaloacetate → ADP + CO2 + Phosphoenolpyruvate  (cytosol)
   Genes: 913848_._3_._peg_._825

2. ITP:oxaloacetate carboxy-lyase (adding ITP; phosphoenolpyruvate-forming), EC 4.1.1.32
   Oxaloacetate + ITP ⇌ CO2 + Phosphoenolpyruvate + IDP  (cytosol)
   Genes: 913848_._3_._peg_._1739

3. ATP:pyruvate 2-O-phosphotransferase, EC 2.7.1.40
   ATP + Pyruvate ⇌ ADP + Phosphoenolpyruvate + H+  (cytosol)
   Genes: 913848_._3_._peg_._785

4. 2-phospho-D-glycerate hydro-lyase (phosphoenolpyruvate-forming), EC 4.2.1.11
   2-Phospho-D-glycerate ⇌ H2O + Phosphoenolpyruvate  (cytosol)
   Genes: 913848_._3_._peg_._1363

5. Salicin 6-phosphate glucohydrolase, EC 3.2.1.86
   H2O + Salicin-6P → beta-D-Glucose 6-phosphate + Saligenin  (cytosol)
   Genes: (913848_._3_._peg_._1077 or 913848_._3_._peg_._1781 or 913848_._3_._peg_._1805 or 913848_._3_._peg_._2370 or 913848_._3_._peg_._2524) or (913848_._3_._peg_._1077 or 913848_._3_._peg_._1781 or 913848_._3_._peg_._1805 or 913848_._3_._peg_._2370 or 913848_._3_._peg_._2524)

6. beta-D-Glucose 6-phosphate ketol-isomerase, EC 5.3.1.9
   beta-D-Glucose 6-phosphate ⇌ D-fructose-6-phosphate  (cytosol)
   Genes: 913848_._3_._peg_._2290 or 913848_._3_._peg_._925

7. ATP:beta-D-glucose 6-phosphotransferase, EC 2.7.1.1, 2.7.1.2
   ATP + beta-D-Glucose ⇌ ADP + H+ + beta-D-Glucose 6-phosphate  (cytosol)
   Genes: 913848_._3_._peg_._1712

8. alpha-D-Glucose 6-phosphate ketol-isomerase, EC 5.1.3.15, 5.3.1.9
   D-glucose-6-phosphate ⇌ beta-D-Glucose 6-phosphate  (cytosol)
   Genes: 913848_._3_._peg_._2290 or 913848_._3_._peg_._925

9. D-Glyceraldehyde-3-phosphate:NAD+ oxidoreductase(phosphorylating), EC 1.2.1.12, 1.2.1.59
   NAD + Phosphate + Glyceraldehyde3-phosphate ⇌ NADH + H+ + 1,3-Bisphospho-D-glycerate  (cytosol)
   Genes: 913848_._3_._peg_._121

10. ATP:3-phospho-D-glycerate 1-phosphotransferase, EC 2.7.2.3
   ATP + 3-Phosphoglycerate ⇌ ADP + 1,3-Bisphospho-D-glycerate  (cytosol)
   Genes: 913848_._3_._peg_._122

11. 3-phospho-D-glycerate 1,2-phosphomutase, EC 5.4.2.1, 5.4.2.4
   H+ + 1,3-Bisphospho-D-glycerate ⇌ DPG  (cytosol)
   Genes: 913848_._3_._peg_._104

12. GTP:oxaloacetate carboxy-lyase (adding GTP;phosphoenolpyruvate-forming), EC 4.1.1.32
   Oxaloacetate + GTP → CO2 + GDP + Phosphoenolpyruvate  (cytosol)
   Genes: 913848_._3_._peg_._1739

13. (S)-Lactate:NAD+ oxidoreductase, EC 1.1.1.27
   NAD + L-Lactate ⇌ NADH + Pyruvate + H+  (cytosol)
   Genes: (913848_._3_._peg_._1102 or 913848_._3_._peg_._195 or 913848_._3_._peg_._307 or 913848_._3_._peg_._48) or (913848_._3_._peg_._1102 or 913848_._3_._peg_._195 or 913848_._3_._peg_._307 or 913848_._3_._peg_._48)

14. pyruvate:thiamin diphosphate acetaldehydetransferase (decarboxylating), EC 1.2.4.1, 2.2.1.6, 4.1.1.1
   Pyruvate + TPP + H+ → CO2 + 2-Hydroxyethyl-ThPP  (cytosol)
   Genes: (913848_._3_._peg_._1095 and 913848_._3_._peg_._1096) or (913848_._3_._peg_._1338 or 913848_._3_._peg_._1339)

15. D-glyceraldehyde-3-phosphate aldose-ketose-isomerase, EC 5.3.1.1
   Glyceraldehyde3-phosphate ⇌ Glycerone-phosphate  (cytosol)
   Genes: 913848_._3_._peg_._123

16. D-Glucose-1-phosphate:D-glucose-1-phosphate 6-phosphotransferase, EC 2.7.1.41
   2 H+ + 2 Glucose-1-phosphate ⇌ D-Glucose + alpha-D-glucose-1,6-biphosphate  (cytosol)
   Genes: 913848_._3_._peg_._2622

17. D-glucose 1-epimerase, EC 5.1.3.3
   D-Glucose ⇌ beta-D-Glucose  (cytosol)
   Genes: 913848_._3_._peg_._223

18. Arbutin 6-phosphate glucohydrolase, EC 3.2.1.86
   H2O + Arbutin-6P → Quinol + beta-D-Glucose 6-phosphate  (cytosol)
   Genes: (913848_._3_._peg_._1077 or 913848_._3_._peg_._1781 or 913848_._3_._peg_._1805 or 913848_._3_._peg_._2370 or 913848_._3_._peg_._2524) or (913848_._3_._peg_._1077 or 913848_._3_._peg_._1781 or 913848_._3_._peg_._1805 or 913848_._3_._peg_._2370 or 913848_._3_._peg_._2524)

19. 2-Phospho-D-glycerate 2,3-phosphomutase, EC 5.4.2.1, 5.4.2.11, 5.4.2.12
   2-Phospho-D-glycerate ⇌ 3-Phosphoglycerate  (cytosol)
   Genes: 913848_._3_._peg_._15 or 913848_._3_._peg_._31 or 913848_._3_._peg_._422

20. Ethanol:NAD+ oxidoreductase, EC 1.1.1.1, 1.1.1.71
   NAD + Ethanol ⇌ NADH + H+ + Acetaldehyde  (cytosol)
   Genes: (913848_._3_._peg_._1411 or 913848_._3_._peg_._1954 or 913848_._3_._peg_._2485 or 913848_._3_._peg_._2659 or 913848_._3_._peg_._2660) or (913848_._3_._peg_._1411 or 913848_._3_._peg_._1954 or 913848_._3_._peg_._2485 or 913848_._3_._peg_._2659 or 913848_._3_._peg_._2660)

21. alpha-D-Glucose 1-phosphate 1,6-phosphomutase, EC 5.4.2.2, 5.4.2.5
   Glucose-1-phosphate ⇌ D-glucose-6-phosphate  (cytosol)
   Genes: 913848_._3_._peg_._1199

Subsystem: Glycolysis / Gluconeogenesis